One subsystem of Generic genome-scale metabolic model of Homo sapiens (WalhoutLab/eFPA), a genome-scale metabolic model of Homo sapiens: 4197 reactions and 608 genes (part 11 of 19).

- ADP [mitochondria] + dUTP [cytosol] → ADP [cytosol] + dUTP [mitochondria]. HMR_6343, encoded by SLC25A19. PMID 14598172.
- dihydrolipoamide [cytosol] + H+ [inner mitochondria] → dihydrolipoamide [mitochondria] + H+ [mitochondria]. HMR 6408, no gene assigned.
- 3-carboxy-alpha-chromanol [cytosol] ⇌ 3-carboxy-alpha-chromanol [mitochondria]. HMR_6438, no gene assigned.
- gamma-carboxyethyl-hydroxychroman [mitochondria] → gamma-carboxyethyl-hydroxychroman [cytosol]. HMR_6454, no gene assigned.
- 5-carboxy-gamma-chromanol [mitochondria] + H+ [mitochondria] → 5-carboxy-gamma-chromanol [cytosol] + H+ [cytosol]. HMR_6455, no gene assigned.
- 13-carboxy-gamma-tocopherol [cytosol] → 13-carboxy-gamma-tocopherol [mitochondria]. HMR_6469, no gene assigned.
- FAD [mitochondria] + FADH2 [cytosol] ⇌ FAD [cytosol] + FADH2 [mitochondria]. HMR_6513, no gene assigned.
- hydrogen-cyanide [cytosol] ⇌ hydrogen-cyanide [mitochondria]. HMR_6517, no gene assigned.
- thioredoxin [cytosol] + H+ [inner mitochondria] → H+ [mitochondria] + thioredoxin [mitochondria]. HMR_6618, no gene assigned.
- oxidized thioredoxin [cytosol] + H+ [inner mitochondria] → H+ [mitochondria] + oxidized thioredoxin [mitochondria]. HMR_6620, no gene assigned.
- 4-hydroxybenzoate [cytosol] ⇌ 4-hydroxybenzoate [mitochondria]. HMR_6890, no gene assigned.
- all-trans-decaprenyl-diphosphate [cytosol] ⇌ all-trans-decaprenyl-diphosphate [mitochondria]. HMR_6902, no gene assigned.
- H+ [cytosol] → H+ [mitochondria]. HMR_7638, encoded by SLC25A14 or UCP1 or SLC25A27 or UCP3 or UCP2.
- glyoxalate [cytosol] ⇌ glyoxalate [mitochondria]. HMR_7708, no gene assigned.
- succinyl-CoA [cytosol] + H+ [inner mitochondria] → H+ [mitochondria] + succinyl-CoA [mitochondria]. HMR 7757, encoded by DBI.
- SAH [cytosol] + SAM [mitochondria] ⇌ SAH [mitochondria] + SAM [cytosol]. HMR_7769, encoded by SLC25A26. PMID 14674884.
- ATP [mitochondria] + dTTP [cytosol] → ATP [cytosol] + dTTP [mitochondria]. HMR_7833, encoded by SLC25A19.
- ADP [mitochondria] + dTTP [cytosol] → ADP [cytosol] + dTTP [mitochondria]. HMR_7834, encoded by SLC25A19.
- ADP [mitochondria] + dCTP [cytosol] → ADP [cytosol] + dCTP [mitochondria]. HMR_7845, encoded by SLC25A19.
- ATP [mitochondria] + dCTP [cytosol] → ATP [cytosol] + dCTP [mitochondria]. HMR_7846, encoded by SLC25A19.
- ITP [cytosol] ⇌ ITP [mitochondria]. HMR_7897, no gene assigned.
- dITP [cytosol] ⇌ dITP [mitochondria]. HMR_7899, no gene assigned.
- 10-formyl-THF-glu(5) [mitochondria] → 10-formyl-THF-glu(5) [cytosol]. HMR_7914, no gene assigned.
- 10-formyl-THF-glu(5) [cytosol] → 10-formyl-THF-glu(5) [lysosome]. HMR_7915, no gene assigned.
- 10-formyl-THF-glu(6) [mitochondria] → 10-formyl-THF-glu(6) [cytosol]. HMR_7917, no gene assigned.
- 10-formyl-THF-glu(6) [cytosol] → 10-formyl-THF-glu(6) [lysosome]. HMR_7918, no gene assigned.
- 10-formyl-THF-glu(7) [mitochondria] → 10-formyl-THF-glu(7) [cytosol]. HMR_7923, no gene assigned.
- 10-formyl-THF-glu(7) [cytosol] → 10-formyl-THF-glu(7) [lysosome]. HMR_7924, no gene assigned.
- vitamin D2 [cytosol] ⇌ vitamin D2 [mitochondria]. HMR_7995, no gene assigned.
- 25-hydroxyvitamin D2 [cytosol] ⇌ 25-hydroxyvitamin D2 [mitochondria]. HMR_7998, no gene assigned.
- (24R)-24,25-dihydroxycalciol [mitochondria] → (24R)-24,25-dihydroxycalciol [cytosol]. HMR_8000, no gene assigned.
- (24R)-24,25-dihydroxycalciol [cytosol] → (24R)-24,25-dihydroxycalciol [extracellular]. HMR_8007, no gene assigned.
- 24R,25-dihyoxyvitamin D2 [mitochondria] → 24R,25-dihyoxyvitamin D2 [cytosol]. HMR_8001, no gene assigned.
- 24R,25-dihyoxyvitamin D2 [cytosol] → 24R,25-dihyoxyvitamin D2 [extracellular]. HMR_8002, no gene assigned.
- calcidiol [cytosol] ⇌ calcidiol [mitochondria]. HMR_8009, no gene assigned.
- L-3-amino-isobutanoate [mitochondria] → L-3-amino-isobutanoate [cytosol]. HMR_8089, encoded by ABAT.
- L-3-amino-isobutanoate [cytosol] → L-3-amino-isobutanoate [extracellular]. HMR_8090, no gene assigned.
- L-3-amino-isobutanoate [extracellular] + 2 Na+ [extracellular] ⇌ L-3-amino-isobutanoate [cytosol] + 2 Na+ [cytosol]. 3-Amino-Isobutyrate Transport, Sodium Symport, no gene assigned. PMID 21501141, 15058382, 18195088.
- H+ [extracellular] + L-3-amino-isobutanoate [extracellular] ⇌ H+ [cytosol] + L-3-amino-isobutanoate [cytosol]. 3-Amino-Isobutyrate Transport, Proton Symport, no gene assigned. PMID 21501141, 15058382, 18195088.
- pentaglutamyl-folate(THF) [mitochondria] → pentaglutamyl-folate(THF) [cytosol]. HMR_8120, no gene assigned.
- pentaglutamyl-folate(THF) [cytosol] → pentaglutamyl-folate(THF) [lysosome]. HMR_8119, no gene assigned.
- hexaglutamyl-folate(DHF) [mitochondria] → hexaglutamyl-folate(DHF) [cytosol]. HMR_8122, no gene assigned.
- hexaglutamyl-folate(DHF) [cytosol] → hexaglutamyl-folate(DHF) [lysosome]. HMR_8121, no gene assigned.
- hexaglutamyl-folate(THF) [mitochondria] → hexaglutamyl-folate(THF) [cytosol]. HMR_8124, no gene assigned.
- hexaglutamyl-folate(THF) [cytosol] → hexaglutamyl-folate(THF) [lysosome]. HMR_8123, no gene assigned.
- heptaglutamyl-folate(DHF) [mitochondria] → heptaglutamyl-folate(DHF) [cytosol]. HMR_8126, no gene assigned.
- heptaglutamyl-folate(DHF) [cytosol] → heptaglutamyl-folate(DHF) [lysosome]. HMR_8125, no gene assigned.
- heptaglutamyl-folate(THF) [mitochondria] → heptaglutamyl-folate(THF) [cytosol]. HMR_8128, no gene assigned.
- heptaglutamyl-folate(THF) [cytosol] → heptaglutamyl-folate(THF) [lysosome]. HMR_8127, no gene assigned.
- acetaldehyde [cytosol] ⇌ acetaldehyde [mitochondria]. HMR_8356, no gene assigned.
- O2- [cytosol] ⇌ O2- [mitochondria]. HMR_8411, no gene assigned.
- lactaldehyde [cytosol] ⇌ lactaldehyde [mitochondria]. HMR 8505, no gene assigned.
- (R)-S-lactoylglutathione [cytosol] ⇌ (R)-S-lactoylglutathione [mitochondria]. HMR 8510, no gene assigned.
- indole-3-acetaldehyde [cytosol] ⇌ indole-3-acetaldehyde [mitochondria]. HMR_8562, no gene assigned.
- cob(II)alamin [cytosol] → cob(II)alamin [mitochondria]. HMR_8614, encoded by ENSG00000151611.
- N-acetyl-L-aspartate [mitochondria] → N-acetyl-L-aspartate [cytosol]. HMR_8627, no gene assigned.
- 3 Na+ [cytosol] + N-acetyl-L-aspartate [cytosol] ⇌ 3 Na+ [extracellular] + N-acetyl-L-aspartate [extracellular]. Transport of N-Acetyl-L-Aspartate, no gene assigned. PMID 15836629.
- calcitroic acid [mitochondria] → calcitroic acid [cytosol]. HMR_8655, no gene assigned.
- calcitroic acid [cytosol] → calcitroic acid [extracellular]. HMR_8656, no gene assigned.
- corticosterone [cytosol] ⇌ corticosterone [mitochondria]. HMR_8680, no gene assigned.
- hydroxypyruvate [cytosol] ⇌ hydroxypyruvate [mitochondria]. HMR 8776, no gene assigned.
- imidazole-4-acetaldehyde [cytosol] ⇌ imidazole-4-acetaldehyde [mitochondria]. HMR_8785, no gene assigned.
- thiocyanate [mitochondria] → thiocyanate [cytosol]. HMR_8848, no gene assigned.
- thiocyanate [cytosol] ⇌ thiocyanate [extracellular]. HMR_6514, no gene assigned.
- itaconate [cytosol] ⇌ itaconate [mitochondria]. HMR 9174, no gene assigned.
- agmatine [cytosol] ⇌ agmatine [mitochondria]. HMR_9194, no gene assigned.
- glycolate [mitochondria] ⇌ glycolate [cytosol]. HMR_9675, no gene assigned.
- glycolate [cytosol] → glycolate [peroxisome]. HMR_7705, no gene assigned.
- glycolate [cytosol] ⇌ glycolate [extracellular]. Diffusion of Glycolate, no gene assigned.
- indoleacetate [mitochondria] ⇌ indoleacetate [cytosol]. HMR_9676, no gene assigned.
- indoleacetate [cytosol] ⇌ indoleacetate [extracellular]. Transport of Indole-3-Acetate, no gene assigned.
- L-1-pyrroline-3-hydroxy-5-carboxylate [mitochondria] ⇌ L-1-pyrroline-3-hydroxy-5-carboxylate [cytosol]. HMR_9677, no gene assigned.
- GO3P [peroxisome] → GO3P [cytosol]. HMR_0707, no gene assigned. PMID 11275267.
- 20-COOH-LTB4 [cytosol] ⇌ 20-COOH-LTB4 [peroxisome]. HMR 1135, no gene assigned.
- 5-oxo-6-trans-LTB4 [cytosol] ⇌ 5-oxo-6-trans-LTB4 [peroxisome]. HMR_1144, no gene assigned.
- 3-oxo-10(R)-hydroxy-octadeca-(6E,8E,12Z)-trienoate [cytosol] ⇌ 3-oxo-10(R)-hydroxy-octadeca-(6E,8E,12Z)-trienoate [peroxisome]. HMR_1172, no gene assigned.
- 5-oxo-(6E)-12-epi-LTB4 [cytosol] ⇌ 5-oxo-(6E)-12-epi-LTB4 [peroxisome]. HMR_1188, no gene assigned.
- 3-oxo-10(S)-hydroxy-octadeca-(6E,8E,12Z)-trienoate [cytosol] ⇌ 3-oxo-10(S)-hydroxy-octadeca-(6E,8E,12Z)-trienoate [peroxisome]. HMR_1214, no gene assigned.
- 20-COOH-10,11-dihydro-LTB4 [cytosol] ⇌ 20-COOH-10,11-dihydro-LTB4 [peroxisome]. HMR 1242, no gene assigned.
- 10,11-dihydro-LTB4-CoA [cytosol] → 10,11-dihydro-LTB4-CoA [peroxisome]. HMR_1268, no gene assigned.
- 10,11-dihydro-12-epi-LTB4 [cytosol] ⇌ 10,11-dihydro-12-epi-LTB4 [peroxisome]. HMR 1283, no gene assigned.
- (R)-mevalonate [cytosol] ⇌ (R)-mevalonate [peroxisome]. HMR_1443, encoded by SLC16A1. PMID 17180682.
- estrone-2,3-quinone [cytosol] ⇌ estrone-2,3-quinone [peroxisome]. HMR_2067, no gene assigned.
- estrone-3,4-quinone [cytosol] ⇌ estrone-3,4-quinone [peroxisome]. HMR_2082, no gene assigned.
- 17beta-estradiol-3,4-quinone [cytosol] ⇌ 17beta-estradiol-3,4-quinone [peroxisome]. HMR_2093, no gene assigned.
- 17beta-estradiol-2,3-quinone [cytosol] ⇌ 17beta-estradiol-2,3-quinone [peroxisome]. HMR_2104, no gene assigned.
- (6Z,9Z,12Z,15Z,18Z)-tetracosapentaenoyl-CoA [cytosol] ⇌ (6Z,9Z,12Z,15Z,18Z)-tetracosapentaenoyl-CoA [peroxisome]. HMR_2407, encoded by ABCD1.
- (6Z,9Z,12Z,15Z,18Z,21Z)-tetracosahexaenoyl-CoA [cytosol] ⇌ (6Z,9Z,12Z,15Z,18Z,21Z)-tetracosahexaenoyl-CoA [peroxisome]. HMR_2509, encoded by ABCD1.
- 5-oxo-EPE [cytosol] ⇌ 5-oxo-EPE [peroxisome]. HMR_2547, no gene assigned.
- ATP [cytosol] + H2O [cytosol] + propanoyl-CoA [cytosol] → ADP [cytosol] + H+ [cytosol] + Pi [cytosol] + propanoyl-CoA [peroxisome]. HMR_3008, encoded by IDH3G or PDZD4 or ABCD1 or SLC6A8 or PNCK or DUSP9 or SSR4 or SRPK3 or BCAP31 or PLXNB3 or L1CAM. PMID 18619829.
- propanoyl-CoA [cytosol] ⇌ propanoyl-CoA [peroxisome]. HMR_5362, no gene assigned.
- (13Z)-eicosenoyl-CoA [cytosol] + ATP [cytosol] + H2O [cytosol] → (13Z)-eicosenoyl-CoA [peroxisome] + ADP [cytosol] + H+ [cytosol] + Pi [cytosol]. HMR_3017, encoded by IDH3G or PDZD4 or ABCD1 or SLC6A8 or PNCK or DUSP9 or SSR4 or SRPK3 or BCAP31 or PLXNB3 or L1CAM. PMID 18619829.
- tricosanoyl-CoA [cytosol] ⇌ tricosanoyl-CoA [peroxisome]. HMR 3018, encoded by ABCD1.
- (15Z)-tetracosenoyl-CoA [cytosol] → (15Z)-tetracosenoyl-CoA [peroxisome]. HMR_3020, encoded by ABCD1.
- 12,15,18,21-tetracosatetraenoyl-CoA [cytosol] ⇌ 12,15,18,21-tetracosatetraenoyl-CoA [peroxisome]. HMR 3021, encoded by ABCD1.
- hexacosanoyl-CoA [cytosol] ⇌ hexacosanoyl-CoA [peroxisome]. HMR_3022, encoded by ABCD1. PMID 18757502.
- hexacosenoyl-CoA [cytosol] → hexacosenoyl-CoA [peroxisome]. HMR 3023, encoded by ABCD1.
- (9Z,12Z,15Z,18Z,21Z)-tetracosapentaenoyl-CoA [cytosol] ⇌ (9Z,12Z,15Z,18Z,21Z)-tetracosapentaenoyl-CoA [peroxisome]. HMR_3024, encoded by ABCD1.
- (9Z,12Z,15Z,18Z)-tetracosatetraenoyl-CoA [cytosol] ⇌ (9Z,12Z,15Z,18Z)-tetracosatetraenoyl-CoA [peroxisome]. HMR_3025, encoded by ABCD1.
- AMP [peroxisome] + ATP [cytosol] → AMP [cytosol] + ATP [peroxisome]. HMR_3473, encoded by SLC25A17. PMID 16756494, 9874197, 12445829, 14598172, 18406340, 9759482.
- H2O2 [cytosol] ⇌ H2O2 [peroxisome]. HMR_3947, no gene assigned.
- hydroxypyruvate [cytosol] ⇌ hydroxypyruvate [peroxisome]. HMR_4469, no gene assigned.
- H2O [cytosol] ⇌ H2O [peroxisome]. HMR_4890, no gene assigned. PMID 3888072, 4684694.
- O2 [cytosol] ⇌ O2 [peroxisome]. HMR_4900, no gene assigned.
- ADP [cytosol] + ATP [peroxisome] ⇌ ADP [peroxisome] + ATP [cytosol]. HMR_4908, encoded by NME1-NME2 or NME3 or NME4 or NME5 or NME7 or AK9 or NME6 or NME1 or NME2. PMID 1459, 18406340, 8132483, 14598172.
- CoA [cytosol] ⇌ CoA [peroxisome]. HMR_4915, no gene assigned. PMID 14598172.
- CO2 [cytosol] ⇌ CO2 [peroxisome]. HMR_4924, no gene assigned. PMID 3888072, 911815.
- formyl-CoA [cytosol] ⇌ formyl-CoA [peroxisome]. HMR_4945, no gene assigned. PMID 11300510, 16171773, 18288723, 3768436, 911815.
- H+ [cytosol] + Pi [cytosol] ⇌ H+ [peroxisome] + Pi [peroxisome]. HMR_5344, no gene assigned. PMID 8691743.
- PPi [cytosol] ⇌ PPi [peroxisome]. HMR_5346, no gene assigned. PMID 3031070, 6253473.
- Na+ [cytosol] ⇌ Na+ [peroxisome]. HMR_5453, no gene assigned.
- spermidine [cytosol] ⇌ spermidine [peroxisome]. HMR_6937, no gene assigned.
- acylglycerone-phosphate [cytosol] ⇌ acylglycerone-phosphate [peroxisome]. HMR_7590, no gene assigned.
- alkyl-glycerone-3-phosphate [cytosol] ⇌ alkyl-glycerone-3-phosphate [peroxisome]. HMR_7596, no gene assigned.
- glyoxalate [cytosol] ⇌ glyoxalate [peroxisome]. HMR_7707, no gene assigned.
- NAD+ [peroxisome] → NAD+ [cytosol]. HMR_7771, no gene assigned.
- NADH [cytosol] → NADH [peroxisome]. HMR_7775, no gene assigned.
- NADP+ [peroxisome] → NADP+ [cytosol]. HMR_7777, no gene assigned.
- NADPH [cytosol] → NADPH [peroxisome]. HMR_7779, no gene assigned.
- ADP [cytosol] ⇌ ADP [peroxisome]. HMR_7782, no gene assigned.
- AMP [cytosol] ⇌ AMP [peroxisome]. HMR_7783, no gene assigned.
- ATP [cytosol] ⇌ ATP [peroxisome]. HMR_7785, no gene assigned.
- FADH2 [cytosol] ⇌ FADH2 [peroxisome]. HMR_7788, no gene assigned.
- FAD [cytosol] ⇌ FAD [peroxisome]. HMR_7790, no gene assigned.
- 1-piperideine-6-carboxylate [cytosol] ⇌ 1-piperideine-6-carboxylate [peroxisome]. HMR_8020, no gene assigned.
- acetaldehyde [cytosol] ⇌ acetaldehyde [peroxisome]. HMR_8359, no gene assigned.
- O2- [cytosol] ⇌ O2- [peroxisome]. HMR_8414, no gene assigned.
- ethanol [cytosol] ⇌ ethanol [peroxisome]. HMR_8756, no gene assigned.
- urate [peroxisome] → urate [cytosol]. HMR_8860, no gene assigned.
- NH3 [cytosol] ⇌ NH3 [peroxisome]. HMR_8926, no gene assigned.
- D-arginine [cytosol] ⇌ D-arginine [peroxisome]. HMR_9181, no gene assigned.
- OAA [peroxisome] ⇌ OAA [cytosol]. Oxaloacetate transport, glycosomal, no gene assigned.
- H+ [cytosol] + OAA [cytosol] ⇌ H+ [extracellular] + OAA [extracellular]. Transport of Oxaloacetate, Proton Symport (EC 5.3.2.2), no gene assigned. PMID 10722937.
- NADPH [cytosol] → NADPH [nucleus]. HMR_9017, no gene assigned.
- acetyl-CoA [cytosol] ⇌ acetyl-CoA [nucleus]. HMR_1090, no gene assigned.
- H+ [cytosol] ⇌ H+ [nucleus]. HMR 1095, no gene assigned.
- deamido-NAD [cytosol] ⇌ deamido-NAD [nucleus]. HMR_4274, no gene assigned.
- NH3 [cytosol] ⇌ NH3 [nucleus]. HMR_4277, no gene assigned.
- CMP-N-acetylneuraminate [cytosol] ⇌ CMP-N-acetylneuraminate [nucleus]. HMR_4535, encoded by SLC35A1.
- 4alpha-hydroxytetrahydrobiopterin [cytosol] ⇌ 4alpha-hydroxytetrahydrobiopterin [nucleus]. HMR_4538, no gene assigned.
- H2O [cytosol] ⇌ H2O [nucleus]. HMR_4893, no gene assigned.
- O2 [cytosol] ⇌ O2 [nucleus]. HMR_4904, no gene assigned.
- CoA [cytosol] ⇌ CoA [nucleus]. HMR_4916, no gene assigned. PMID 14598172.
- PPi [cytosol] ⇌ PPi [nucleus]. HMR_5422, no gene assigned.
- CTP [cytosol] ⇌ CTP [nucleus]. HMR_5423, no gene assigned.
- thioredoxin [cytosol] ⇌ thioredoxin [nucleus]. HMR 6617, no gene assigned.
- oxidized thioredoxin [cytosol] ⇌ oxidized thioredoxin [nucleus]. HMR 6619, no gene assigned.
- 5-pp-inspP5 [cytosol] ⇌ 5-pp-inspP5 [nucleus]. HMR_7653, no gene assigned.
- biocytin [cytosol] ⇌ biocytin [nucleus]. HMR_7664, no gene assigned.
- AMP [cytosol] ⇌ AMP [nucleus]. HMR_7712, no gene assigned.
- H2O2 [cytosol] ⇌ H2O2 [nucleus]. HMR_7763, no gene assigned.
- Pi [cytosol] ⇌ Pi [nucleus]. HMR_7764, no gene assigned.
- SAM [cytosol] ⇌ SAM [nucleus]. HMR_7765, no gene assigned.
- SAH [cytosol] ⇌ SAH [nucleus]. HMR_7767, no gene assigned.
- NAD+ [cytosol] ⇌ NAD+ [nucleus]. HMR_7773, no gene assigned.
- ATP [cytosol] ⇌ ATP [nucleus]. HMR_7786, no gene assigned.
- GTP [cytosol] ⇌ GTP [nucleus]. HMR_7792, no gene assigned.
- ITP [cytosol] ⇌ ITP [nucleus]. HMR_7795, no gene assigned.
- UTP [cytosol] ⇌ UTP [nucleus]. HMR_7796, encoded by (NUP160 and NUP133 and NUP37 and NUP98 and NUP107 and NUP43 and NUP85) or NUP50 or NUP188 or NUP93 or NUP88 or NUP155 or NUP153 or NUP214 or NUP210 or NUP42 or NUP54 or NUP58 or NUP210L or RANBP2 or NUP205 or NUP35 or NUP62CL or NUP62 or LENG9.
- dITP [cytosol] ⇌ dITP [nucleus]. HMR_7855, no gene assigned.
- dTTP [cytosol] ⇌ dTTP [nucleus]. HMR_7857, no gene assigned.
- dCTP [cytosol] ⇌ dCTP [nucleus]. HMR_7860, no gene assigned.
- dATP [cytosol] ⇌ dATP [nucleus]. HMR_7861, no gene assigned.
- dGTP [cytosol] ⇌ dGTP [nucleus]. HMR_7862, no gene assigned.
- dIDP [cytosol] ⇌ dIDP [nucleus]. HMR_7877, no gene assigned.
- [protein]-N6,N6,N6-trimethyl-L-lysine [nucleus] → [protein]-N6,N6,N6-trimethyl-L-lysine [endoplasmic reticulum]. HMR_8028, no gene assigned.
- cGMP [cytosol] ⇌ cGMP [nucleus]. HMR_8082, no gene assigned.
- O2- [cytosol] ⇌ O2- [nucleus]. HMR_8412, no gene assigned.
- DNA [cytosol] ⇌ DNA [nucleus]. HMR_8639, encoded by NUP160 and TPR and NDC1 and NUP133 and NUP37 and SEH1L and NUP50 and AAAS and NUP188 and RAE1 and NUP93 and NUP88 and NUP98 and NUP107 and NUP155 and GLE1 and NUP43 and NUP153 and NUP85 and NUP214 and NUP210 and NUP42 and NUP54 and NUP58 and RANBP2 and AHCTF1 and NUP205 and SEC13 and DDX19B and NUP35 and POM121 and NUP62.
- nicotinamide D-ribonucleotide [cytosol] ⇌ nicotinamide D-ribonucleotide [nucleus]. HMR_8789, no gene assigned.
- phosphatidylinositol-4,5-bisphosphate [cytosol] ⇌ phosphatidylinositol-4,5-bisphosphate [nucleus]. HMR_8837, no gene assigned.
- 1-phosphatidyl-1D-myo-inositol-4-phosphate [cytosol] ⇌ 1-phosphatidyl-1D-myo-inositol-4-phosphate [nucleus]. HMR_8838, no gene assigned.
- 1D-myo-inositol-1,3,4,5,6-pentakisphosphate [cytosol] ⇌ 1D-myo-inositol-1,3,4,5,6-pentakisphosphate [nucleus]. HMR_8839, no gene assigned.
- 1D-myo-inositol-1,3,4,6-tetrakisphosphate [cytosol] ⇌ 1D-myo-inositol-1,3,4,6-tetrakisphosphate [nucleus]. HMR_8840, no gene assigned.
- 1D-myo-inositol-1,4-bisphosphate [cytosol] ⇌ 1D-myo-inositol-1,4-bisphosphate [nucleus]. HMR_8841, no gene assigned.
- inositol-1-phosphate [cytosol] ⇌ inositol-1-phosphate [nucleus]. HMR_8842, no gene assigned.
- myo-inositol-hexakisphosphate [cytosol] ⇌ myo-inositol-hexakisphosphate [nucleus]. HMR_8843, no gene assigned.
- 1D-myo-inositol-bisdiphosphate-tetrakisphosphate [cytosol] ⇌ 1D-myo-inositol-bisdiphosphate-tetrakisphosphate [nucleus]. HMR_8844, no gene assigned.
- triphosphate [cytosol] ⇌ triphosphate [nucleus]. HMR_8845, no gene assigned.
- IDP [cytosol] ⇌ IDP [nucleus]. HMR_8909, no gene assigned.
- tetrahydrobiopterin [nucleus] ⇌ tetrahydrobiopterin [cytosol]. HMR_9673, no gene assigned.
- tetrahydrobiopterin [cytosol] ⇌ tetrahydrobiopterin [extracellular]. Transport of 5,6,7,8-Tetrahydrobiopterin, no gene assigned. PMID 24870542.
- 1,2-diacylglycerol-LD-TAG pool [nucleus] → 1,2-diacylglycerol-LD-TAG pool [cytosol]. HMR 9674, no gene assigned.
- 1,2-diacylglycerol-LD-TAG pool [extracellular] ⇌ 1,2-diacylglycerol-LD-TAG pool [cytosol]. Diacylglycerol Transport (EC 2.7.1.107), no gene assigned.
- se-adenosylselenomethionine [cytosol] ⇌ se-adenosylselenomethionine [nucleus]. HMR_8638, no gene assigned.
- se-adenosyl-L-selenohomocysteine [cytosol] ⇌ se-adenosyl-L-selenohomocysteine [nucleus]. HMR_8642, no gene assigned.
- D-glucitol [cytosol] ⇌ D-glucitol [lysosome]. HMR_4314, encoded by ARCN1 or COPE or COPA or COPB1 or COPG2 or COPG1 or COPB2.
- NADPH [cytosol] → NADPH [lysosome]. HMR_9016, no gene assigned.
- ADP [cytosol] → ADP [lysosome]. HMR_9018, no gene assigned.
- D-galactosyl-N-acylsphingosine [cytosol] ⇌ D-galactosyl-N-acylsphingosine [lysosome]. HMR_0791, no gene assigned.
- SM pool [cytosol] ⇌ SM pool [lysosome]. HMR_0796, no gene assigned.
- SM pool [lysosome] → SM pool [endoplasmic reticulum]. HMR 5249, no gene assigned.
- SM pool [cytosol] ⇌ SM pool [endoplasmic reticulum]. HMR 0771, no gene assigned.
- sphingosine [cytosol] ⇌ sphingosine [lysosome]. HMR_0798, no gene assigned.
- globotriaosylceramide [cytosol] ⇌ globotriaosylceramide [lysosome]. HMR_0802, no gene assigned.
- GM1 [cytosol] ⇌ GM1 [lysosome]. HMR 0831, no gene assigned.
- psychosine [cytosol] ⇌ psychosine [lysosome]. HMR 0913, no gene assigned.
- PAPS [cytosol] ⇌ PAPS [lysosome]. HMR_0929, no gene assigned.
- estrone [cytosol] ⇌ estrone [lysosome]. HMR_2040, no gene assigned.
- 4-hydroxy-17beta-estradiol [cytosol] ⇌ 4-hydroxy-17beta-estradiol [lysosome]. HMR 2087, no gene assigned.
- 17beta-estradiol-3,4-semiquinone [cytosol] ⇌ 17beta-estradiol-3,4-semiquinone [lysosome]. HMR 2090, no gene assigned.
- 17beta-estradiol-2,3-semiquinone [cytosol] ⇌ 17beta-estradiol-2,3-semiquinone [lysosome]. HMR_2101, no gene assigned.
- chitobiose [extracellular] → chitobiose [lysosome]. HMR_3987, no gene assigned. PMID 17267599.
- H2O [cytosol] → H2O [lysosome]. HMR_4887, no gene assigned. PMID 3888072, 4684694.
- O2 [cytosol] ⇌ O2 [lysosome]. HMR_4903, no gene assigned.
- ADP [lysosome] + ATP [cytosol] → ADP [cytosol] + ATP [lysosome]. HMR_4907, encoded by NME1-NME2 or NME3 or NME4 or NME5 or NME7 or AK9 or NME6 or NME1 or NME2. PMID 1459, 18406340, 8132483, 14598172.
- N-acetylglucosamine [lysosome] → N-acetylglucosamine [cytosol]. HMR_4962, no gene assigned. PMID 3988731, 6706970, 7050120.
- N-acetylglucosamine [cytosol] ⇌ N-acetylglucosamine [endoplasmic reticulum]. HMR_4960, no gene assigned. PMID 3988731, 6706970, 7050120.
- N-acetylglucosamine [lysosome] ⇌ N-acetylglucosamine [endoplasmic reticulum]. HMR_4961, no gene assigned. PMID 3988731, 6706970, 7050120.
- Pi [lysosome] → Pi [cytosol]. HMR_5047, encoded by SLC25A19. PMID 8691743.
- arginine [lysosome] → arginine [cytosol]. HMR_5048, encoded by SLC36A1. PMID 17466261, 7718542, 10049700, 10072483, 10391915, 10574970, 11004451, 11311135, 11389679, 11557028, 11564694, 11742812, 11827462, 12117417, 12824232, 14574404, 14770310, 7690540, 9751058, 9759917, 12883891, 16288981, 1904693, 4424190, 6432599, 9868191, 15465786, 16082501.
- asparagine [lysosome] → asparagine [cytosol]. HMR_5049, encoded by SLC36A1. PMID 11452978.
- aspartate [lysosome] → aspartate [cytosol]. HMR_5050, encoded by SLC36A1.
- cysteine [lysosome] → cysteine [cytosol]. HMR_5051, encoded by SLC36A1. PMID 911815.
- glutamine [lysosome] → glutamine [cytosol]. HMR_5052, encoded by SLC36A1. PMID 11311135, 11742806, 15280038, 16785209, 9829974.
- glycine [lysosome] → glycine [cytosol]. HMR_5053, encoded by SLC36A1. PMID 16171773, 911815.
- histidine [lysosome] → histidine [cytosol]. HMR_5054, encoded by SLC36A1. PMID 14770310, 11004451, 15465786, 16082501, 17466261, 7718542, 10049700, 10072483, 10391915, 10574970, 11311135, 11389679, 11557028, 11564694, 11742812, 11827462, 12117417, 12824232, 14574404, 7690540, 9751058, 9759917, 12883891, 16288981, 1904693, 4424190, 6432599, 9868191.
- leucine [lysosome] → leucine [cytosol]. HMR_5055, encoded by SLC36A1. PMID 911815, 12930836, 16288981.
- lysine [lysosome] → lysine [cytosol]. HMR_5056, encoded by SLC36A1. PMID 17466261, 7718542, 10049700, 10072483, 10391915, 10574970, 11004451, 11311135, 11389679, 11557028, 11564694, 11742812, 11827462, 12117417, 12824232, 14574404, 14770310, 7690540, 9751058, 9759917, 12883891, 16288981, 1904693, 4424190, 6432599, 9868191, 15465786, 16082501.
- methionine [lysosome] → methionine [cytosol]. HMR_5057, encoded by SLC36A1. PMID 12930836, 16288981, 911815, 10049700, 10574970, 11389679, 11557028, 11564694, 12824232, 14574404.
- phenylalanine [lysosome] → phenylalanine [cytosol]. HMR_5058, encoded by SLC36A1. PMID 10049700, 10574970, 11389679, 11557028, 11564694, 12824232, 14574404.
- proline [lysosome] → proline [cytosol]. HMR_5059, encoded by SLC36A1. PMID 11004451, 911815.
- serine [lysosome] → serine [cytosol]. HMR_5060, encoded by SLC36A1. PMID 11004451, 911815.
- tryptophan [lysosome] → tryptophan [cytosol]. HMR_5061, encoded by SLC36A1.
- tyrosine [lysosome] → tyrosine [cytosol]. HMR_5062, encoded by OCA2 or SLC36A1. PMID 12930836, 16288981, 911815, 10049700, 10574970, 11389679, 11557028, 11564694, 12824232, 14574404.
- valine [lysosome] → valine [cytosol]. HMR_5063, encoded by SLC36A1.
- alanine [lysosome] → alanine [cytosol]. HMR_5064, encoded by SLC36A1. PMID 4684694, 911815.
- isoleucine [lysosome] → isoleucine [cytosol]. HMR_5065, encoded by SLC36A1. PMID 11004451, 11078698, 11311135, 11742806, 16785209, 911815.
- threonine [lysosome] → threonine [cytosol]. HMR_5066, encoded by SLC36A1. PMID 911815.
- glutamate [lysosome] → glutamate [cytosol]. HMR_5067, encoded by SLC36A1.
- GM2A [cytosol] → GM2A [lysosome]. HMR_5226, no gene assigned.
- apocytochrome-C [cytosol] → apocytochrome-C [lysosome]. HMR_5228, no gene assigned.
- LPL [cytosol] → LPL [lysosome]. HMR_5230, no gene assigned.
- [protein]-L-serine [cytosol] ⇌ [protein]-L-serine [lysosome]. HMR 7199, no gene assigned.
- [protein]-L-serine [lysosome] ⇌ [protein]-L-serine [endoplasmic reticulum]. HMR 7198, no gene assigned.
- [protein]-L-serine [Golgi apparatus] ⇌ [protein]-L-serine [lysosome]. HMR 7432, no gene assigned.
- D-xylose [lysosome] → D-xylose [cytosol]. HMR_7252, no gene assigned.
- D-xylose [cytosol] ⇌ D-xylose [extracellular]. HMR_8867, encoded by SLC2A3.
- [protein]-L-asparagine [cytosol] ⇌ [protein]-L-asparagine [lysosome]. HMR_7283, no gene assigned.
- [protein]-L-asparagine [lysosome] ⇌ [protein]-L-asparagine [endoplasmic reticulum]. HMR_7284, no gene assigned.
- mannose [lysosome] → mannose [cytosol]. HMR_7430, no gene assigned.
- mannose [cytosol] ⇌ mannose [extracellular]. HMR_4973, encoded by SLC2A3 or SLC2A1 or SLC2A2. PMID 12750891.
- mannose [extracellular] + Na+ [extracellular] → mannose [cytosol] + Na+ [cytosol]. HMR_4975, encoded by SLC5A9.
- UDP-N-acetyl-D-galactosamine [cytosol] ⇌ UDP-N-acetyl-D-galactosamine [lysosome]. HMR_7470, no gene assigned.
- adenine [cytosol] ⇌ adenine [lysosome]. HMR_7710, encoded by SLC29A3.
- AMP [cytosol] ⇌ AMP [lysosome]. HMR 7711, no gene assigned.
- CMP [cytosol] ⇌ CMP [lysosome]. HMR 7720, no gene assigned.
- dTMP [cytosol] ⇌ dTMP [lysosome]. HMR 7724, no gene assigned.
- CoA [cytosol] ⇌ CoA [lysosome]. HMR_7730, no gene assigned.
- dephospho-CoA [cytosol] ⇌ dephospho-CoA [lysosome]. HMR_7732, no gene assigned.
- H2O2 [cytosol] ⇌ H2O2 [lysosome]. HMR_7762, no gene assigned.
- ATP [cytosol] + 3 H+ [cytosol] + H2O [cytosol] → ADP [cytosol] + 4 H+ [lysosome] + Pi [cytosol]. HMR_7799, encoded by ATP6V0A1 or ATP6V1H or ATP6AP1 or ATP6V0A4 or TCIRG1 or ATP6V0B or ATP6V0D2 or ATP6V0D1 or ATP6V0A2 or ATP6V0C.
- de-Fuc form of PA6 [extracellular] → de-Fuc form of PA6 [lysosome]. HMR_7907, no gene assigned.
- 10-formyl-THF [cytosol] ⇌ 10-formyl-THF [lysosome]. HMR_7927, no gene assigned.
- pentaglutamyl-folate(DHF) [cytosol] → pentaglutamyl-folate(DHF) [lysosome]. HMR_8118, no gene assigned.
- dihydrofolate [cytosol] ⇌ dihydrofolate [lysosome]. HMR_8131, no gene assigned.
- beta-GalNAc-globoside [cytosol] ⇌ beta-GalNAc-globoside [lysosome]. HMR_8196, no gene assigned.
- alpha-GalNAc-globoside [cytosol] ⇌ alpha-GalNAc-globoside [lysosome]. HMR_8200, no gene assigned.
- globoside [cytosol] ⇌ globoside [lysosome]. HMR_8203, no gene assigned.
- sulfatide galactocerebroside [cytosol] ⇌ sulfatide galactocerebroside [lysosome]. HMR_8208, no gene assigned.
- digalactosylceramide [cytosol] ⇌ digalactosylceramide [lysosome]. HMR_8216, no gene assigned.
- N-acetylgalactosamine [lysosome] → N-acetylgalactosamine [cytosol]. HMR_8370, no gene assigned.
- N-acetylgalactosamine [cytosol] ⇌ N-acetylgalactosamine [Golgi apparatus]. HMR_8193, no gene assigned.
- N-acetylgalactosamine [cytosol] → N-acetylgalactosamine [extracellular]. N-Acetylgalactosamine Export, no gene assigned. PMID 25901891.
- dAMP [cytosol] ⇌ dAMP [lysosome]. HMR_8491, no gene assigned.
- maltose [cytosol] ⇌ maltose [lysosome]. HMR 8588, no gene assigned.
- maltotriose [cytosol] ⇌ maltotriose [lysosome]. HMR 8590, no gene assigned.
- methanol [cytosol] ⇌ methanol [lysosome]. HMR_8753, no gene assigned.
- galactose [lysosome] → galactose [cytosol]. HMR_8765, no gene assigned.
- galactose [cytosol] ⇌ galactose [extracellular]. HMR_4858, encoded by SLC2A3 or SLC2A1 or SLC2A8 or SLC2A2 or SLC2A10. PMID 11780753, 11882499, 12750891, 16669350, 1701966, 3399500.
- galactose [extracellular] + Na+ [extracellular] → galactose [cytosol] + Na+ [cytosol]. HMR_8876, encoded by SLC5A9.
- galactose [extracellular] + 2 H+ [extracellular] ⇌ galactose [cytosol] + 2 H+ [cytosol]. D-Galactose Transport via Proton Symport (EC 2.4.1.92), encoded by SLC5A1. PMID 11024018, 11034615, 12748858, 2490366, 8063771.
- galactose [extracellular] + 2 Na+ [extracellular] → galactose [cytosol] + 2 Na+ [cytosol]. HMR_8877, encoded by SLC5A1.
- ATP [cytosol] + galactose [extracellular] + H2O [cytosol] + 2 Na+ [extracellular] → ADP [cytosol] + galactose [cytosol] + H+ [cytosol] + 2 Na+ [cytosol] + Pi [cytosol]. Transport of D-Galactose from Extracellular Space to Cytosol of Mucosal Cells in Small Intestine, encoded by SLC5A1. PMID 20522896, 14642859.
- UDP [cytosol] ⇌ UDP [lysosome]. HMR_8858, no gene assigned.
- 6-deoxy-L-galactose [lysosome] → 6-deoxy-L-galactose [cytosol]. HMR_8875, no gene assigned.
- glucose [lysosome] → glucose [cytosol]. HMR_8885, no gene assigned.
- glucose [cytosol] ⇌ glucose [extracellular]. HMR_5029, encoded by SLC2A3 or SLC2A9 or SLC2A1 or SLC2A11 or SLC2A8 or SLC5A2 or SLC2A5 or SLC2A12 or SLC2A6 or SLC2A2 or SLC2A14 or SLC2A4 or SLC2A7 or SLC2A10. PMID 11780753, 11780754, 11882499, 16314530, 16669350, 9770484.
- glucose [extracellular] + Na+ [extracellular] → glucose [cytosol] + Na+ [cytosol]. HMR_5450, encoded by SLC5A9 or SLC5A2 or SLC5A12 or SLC5A10 or SLC5A11. PMID 12748858.
- glucose [cytosol] ⇌ glucose [Golgi apparatus]. HMR_7675, encoded by SLC2A1.
- glucose [cytosol] ⇌ glucose [endoplasmic reticulum]. HMR_5027, encoded by SLC2A1. PMID 11780753, 11780754, 11882499, 16314530, 16669350, 9770484.
- glucose [endoplasmic reticulum] → glucose [extracellular]. Glucose Transport via Membrane Vesicle (EC 3.2.1.31), no gene assigned. PMID 11882499.
- glucose [extracellular] + 2 Na+ [extracellular] → glucose [cytosol] + 2 Na+ [cytosol]. HMR_8884, encoded by SLC5A1.
- glucose [extracellular] + 2 H+ [extracellular] ⇌ glucose [cytosol] + 2 H+ [cytosol]. Transport of D-Glucose  via Proton Symport (EC 3.2.1.50), encoded by SLC5A1. PMID 11024018, 11034615, 12748858, 2490366, 8063771.
- ATP [cytosol] + glucose [extracellular] + H2O [cytosol] + 2 Na+ [extracellular] → ADP [cytosol] + glucose [cytosol] + H+ [cytosol] + 2 Na+ [cytosol] + Pi [cytosol]. Transport of D-Glucose from Extracellular Space to Cytosol of Mucosal Cells in Small Intestine, encoded by SLC5A1. PMID 20522896, 14642859.
- H+ [cytosol] + L-iduronic acid [cytosol] ⇌ H+ [lysosome] + L-iduronic acid [lysosome]. HMR_8908, encoded by SLC17A5.
- fatty acid pool [lysosome] → fatty acid pool [cytosol]. HMR_9672, no gene assigned.
- fatty acid pool [cytosol] → fatty acid pool [extracellular]. HMR_8720, no gene assigned.
- fatty acid pool [cytosol] ⇌ fatty acid pool [peroxisome]. fatty acid pool transport (Cytosol to Peroxisome), no gene assigned.
- CDP-diacylglycerol-LD-PI pool [lysosome] → CDP-diacylglycerol-LD-PI pool [endoplasmic reticulum]. HMR_0612, no gene assigned.
- TAG-LD pool [lysosome] → TAG-LD pool [endoplasmic reticulum]. HMR_5248, no gene assigned. PMID 10856719.
- TAG-LD pool [cytosol] ⇌ TAG-LD pool [endoplasmic reticulum]. HMR_0664, encoded by DAGLA or DAGLB. PMID 10856719.
- PI pool [lysosome] → PI pool [endoplasmic reticulum]. HMR_5250, no gene assigned.
- PI pool [cytosol] ⇌ PI pool [endoplasmic reticulum]. HMR 0467, no gene assigned.
- PC-LD pool [lysosome] → PC-LD pool [endoplasmic reticulum]. HMR_5251, no gene assigned.
- PC-LD pool [cytosol] ⇌ PC-LD pool [endoplasmic reticulum]. HMR_0461, encoded by PCTP.
- PE-LD pool [lysosome] → PE-LD pool [endoplasmic reticulum]. HMR_5252, no gene assigned.
- PE-LD pool [cytosol] ⇌ PE-LD pool [endoplasmic reticulum]. HMR_0464, no gene assigned.
- 2 PE-LD pool [cytosol] ⇌ 2 PE-LD pool [endoplasmic reticulum]. Transport of Lysophosphatidylethanolamine, encoded by FABP1. PMID 9555061, 9054409, 9082452.
- PS-LD pool [lysosome] → PS-LD pool [endoplasmic reticulum]. HMR_5253, no gene assigned.
- PS-LD pool [cytosol] ⇌ PS-LD pool [endoplasmic reticulum]. HMR_0466, no gene assigned.
- 2-lysolecithin pool [lysosome] → 2-lysolecithin pool [endoplasmic reticulum]. HMR_5255, no gene assigned.
- 2-lysolecithin pool [cytosol] ⇌ 2-lysolecithin pool [endoplasmic reticulum]. HMR_0462, no gene assigned.
- (10Z)-heptadecenoic acid [lysosome] → (10Z)-heptadecenoic acid [cytosol]. HMR_9738, no gene assigned.
- (11Z,14Z)-eicosadienoic acid [lysosome] → (11Z,14Z)-eicosadienoic acid [cytosol]. HMR_9739, no gene assigned.
- (11Z,14Z,17Z)-eicosatrienoic acid [lysosome] → (11Z,14Z,17Z)-eicosatrienoic acid [cytosol]. HMR_9740, no gene assigned.
- (13Z)-eicosenoic acid [lysosome] → (13Z)-eicosenoic acid [cytosol]. HMR_9741, no gene assigned.
- (13Z)-octadecenoic acid [lysosome] → (13Z)-octadecenoic acid [cytosol]. HMR_9742, no gene assigned.
- (13Z,16Z)-docosadienoic acid [lysosome] → (13Z,16Z)-docosadienoic acid [cytosol]. HMR_9743, no gene assigned.
- (4Z,7Z,10Z,13Z,16Z)-DPA [lysosome] → (4Z,7Z,10Z,13Z,16Z)-DPA [cytosol]. HMR_9744, no gene assigned.
- (6Z,9Z)-octadecadienoic acid [lysosome] → (6Z,9Z)-octadecadienoic acid [cytosol]. HMR_9745, no gene assigned.
- (6Z,9Z,12Z,15Z,18Z)-TPA [lysosome] → (6Z,9Z,12Z,15Z,18Z)-TPA [cytosol]. HMR_9746, no gene assigned.
- (6Z,9Z,12Z,15Z,18Z,21Z)-THA [lysosome] → (6Z,9Z,12Z,15Z,18Z,21Z)-THA [cytosol]. HMR_9747, no gene assigned.
- (7Z)-octadecenoic acid [lysosome] → (7Z)-octadecenoic acid [cytosol]. HMR_9748, no gene assigned.
- (7Z)-tetradecenoic acid [lysosome] → (7Z)-tetradecenoic acid [cytosol]. HMR_9749, no gene assigned.
- (9E)-tetradecenoic acid [lysosome] → (9E)-tetradecenoic acid [cytosol]. HMR_9750, no gene assigned.
- (9Z,12Z,15Z,18Z)-TTA [lysosome] → (9Z,12Z,15Z,18Z)-TTA [cytosol]. HMR_9751, no gene assigned.
- (9Z,12Z,15Z,18Z,21Z)-TPA [lysosome] → (9Z,12Z,15Z,18Z,21Z)-TPA [cytosol]. HMR_9752, no gene assigned.
- 10,13,16,19-docosatetraenoic acid [lysosome] → 10,13,16,19-docosatetraenoic acid [cytosol]. HMR_9753, no gene assigned.
- 10,13,16-docosatriynoic acid [lysosome] → 10,13,16-docosatriynoic acid [cytosol]. HMR_9754, no gene assigned.
- 12,15,18,21-tetracosatetraenoic acid [lysosome] → 12,15,18,21-tetracosatetraenoic acid [cytosol]. HMR_9755, no gene assigned.
- 13,16,19-docosatrienoic acid [lysosome] → 13,16,19-docosatrienoic acid [cytosol]. HMR_9756, no gene assigned.
- 7-palmitoleic acid [lysosome] → 7-palmitoleic acid [cytosol]. HMR_9757, no gene assigned.
- 8,11-eicosadienoic acid [lysosome] → 8,11-eicosadienoic acid [cytosol]. HMR_9758, no gene assigned.
- 9-eicosenoic acid [lysosome] → 9-eicosenoic acid [cytosol]. HMR_9759, no gene assigned.
- 9-heptadecylenic acid [lysosome] → 9-heptadecylenic acid [cytosol]. HMR_9760, no gene assigned.
- adrenic acid [lysosome] → adrenic acid [cytosol]. HMR_9761, no gene assigned.
- arachidonate [lysosome] → arachidonate [cytosol]. HMR_9762, no gene assigned.
- behenic acid [lysosome] → behenic acid [cytosol]. HMR_9763, no gene assigned.
- cerotic acid [lysosome] → cerotic acid [cytosol]. HMR_9764, no gene assigned.
- cis-cetoleic acid [lysosome] → cis-cetoleic acid [cytosol]. HMR_9765, no gene assigned.
- cis-erucic acid [lysosome] → cis-erucic acid [cytosol]. HMR_9766, no gene assigned.
- cis-gondoic acid [lysosome] → cis-gondoic acid [cytosol]. HMR_9767, no gene assigned.
- cis-vaccenic acid [lysosome] → cis-vaccenic acid [cytosol]. HMR_9768, no gene assigned.
- DHA [lysosome] → DHA [cytosol]. HMR_9769, no gene assigned.
- dihomo-gamma-linolenate [lysosome] → dihomo-gamma-linolenate [cytosol]. HMR_9770, no gene assigned.
- DPA [lysosome] → DPA [cytosol]. HMR_9771, no gene assigned.
- eicosanoate [lysosome] → eicosanoate [cytosol]. HMR_9772, no gene assigned.
- elaidate [lysosome] → elaidate [cytosol]. HMR_9773, no gene assigned.
- EPA [lysosome] → EPA [cytosol]. HMR_9774, no gene assigned.
- gamma-linolenate [lysosome] → gamma-linolenate [cytosol]. HMR_9775, no gene assigned.
- henicosanoic acid [lysosome] → henicosanoic acid [cytosol]. HMR_9776, no gene assigned.
- lauric acid [lysosome] → lauric acid [cytosol]. HMR_9777, no gene assigned.
- lignocerate [lysosome] → lignocerate [cytosol]. HMR_9778, no gene assigned.
- linoleate [lysosome] → linoleate [cytosol]. HMR_9779, no gene assigned.
- linolenate [lysosome] → linolenate [cytosol]. HMR_9780, no gene assigned.
- margaric acid [lysosome] → margaric acid [cytosol]. HMR_9781, no gene assigned.
- mead acid [lysosome] → mead acid [cytosol]. HMR_9782, no gene assigned.
- myristic acid [lysosome] → myristic acid [cytosol]. HMR_9783, no gene assigned.
- nervonic acid [lysosome] → nervonic acid [cytosol]. HMR_9784, no gene assigned.
- ATP [cytosol] + H2O [cytosol] + nervonic acid [cytosol] → ADP [cytosol] + H+ [cytosol] + nervonic acid [extracellular] + Pi [cytosol]. HMR_0339, encoded by ABCA1.
- nervonic acid [extracellular] → nervonic acid [cytosol]. HMR_0336, encoded by SLC27A6 or FABP3 or SLC27A1 or CD36 or SLC27A3 or FABP2 or FABP1 or FABP7 or FABP5 or SLC27A4 or FABP6 or FABP4 or FABP12 or FABP9.
- Na+ [extracellular] + nervonic acid [extracellular] → Na+ [cytosol] + nervonic acid [cytosol]. HMR_8947 (EC 6.2.1.-), encoded by SLC27A6 or SLC27A1 or SLC27A3 or SLC27A4.
- ATP [cytosol] + H2O [cytosol] + nervonic acid [extracellular] → ADP [cytosol] + H+ [cytosol] + nervonic acid [cytosol] + Pi [cytosol]. Transport of 15-Tetracosenoate, Diffusion, encoded by SLC27A5 or SLC27A6 or SLC27A1 or SLC27A2 or SLC27A3 or SLC27A4. PMID 16868315, 17901542, 17495600.

Subsystem: Transport reactions